Pathway: Homologous recombination - Thalassospira sp. B30-1
KEGG pathway thad03440
Organism: Thalassospira sp. B30-1 (Prokaryotes > Bacteria > Alphaproteobacteria > Thalassospira)
Derived from the reference map by orthology, which does not show that the pathway is active here.
Only part of this genome's gene assignments is listed here.
Class: Genetic Information Processing > Replication and repair

## Genes
pnp (IT971_21905): polyribonucleotide nucleotidyltransferase [K00962; EC 2.7.7.8]
ruvC (IT971_06900): crossover junction endodeoxyribonuclease RuvC [K01159; EC 3.1.21.10]
polA (IT971_20855): DNA polymerase I [K02335; EC 2.7.7.7]
dnaE (IT971_11120): DNA polymerase III subunit alpha [K02337; EC 2.7.7.7]
IT971_17040: DNA polymerase III subunit epsilon [K02342; EC 2.7.7.7]
ssb (IT971_10150): single-strand DNA-binding protein [K03111]
ruvA (IT971_06905): Holliday junction branch migration protein RuvA [K03550]
ruvB (IT971_06910): holliday junction DNA helicase RuvB [K03551; EC 5.6.2.4]
recA (IT971_03720): recombination protein RecA [K03553]
recO (IT971_10800): DNA repair protein RecO (recombination protein O) [K03584]
recF (IT971_00015): DNA replication and repair protein RecF [K03629]
recN (IT971_16895): DNA repair protein RecN (Recombination protein N) [K03631]
recQ (IT971_10870): ATP-dependent DNA helicase RecQ [K03654; EC 5.6.2.4]
recG (IT971_10190): ATP-dependent DNA helicase RecG [K03655; EC 5.6.2.4]
IT971_16960: UvrD-helicase domain-containing protein [K03657; EC 5.6.2.4]
recJ (IT971_07815): single-stranded-DNA-specific exonuclease [K07462; EC 3.1.-.-]
addA (IT971_20205): ATP-dependent helicase/nuclease subunit A [K16898; EC 5.6.2.4, 3.1.-.-]
addB (IT971_20210): ATP-dependent helicase/nuclease subunit B [K16899; EC 5.6.2.4, 3.1.-.-]
